One subsystem of SRR9274882.asm1 (Gibbons-Lab/2021_microbiome_course_data), a genome-scale metabolic model of an organism or community that the file does not name: 13 reactions and 9 genes.
The model file names no subsystems; reactions are grouped by the subsystem or pathway that their identifiers have in BiGG, VMH, KEGG or MetaCyc, so a group may be only a fragment of its pathway.

1. Acetylornithine deacetylase, EC 3.5.1.14, 3.5.1.16
   N2-Acetyl-L-ornithine + H2O => Acetate + L Ornithine  (cytosol)
   Genes: k141_93_90
   Rhea 15941, 15942; KEGG R00669; MetaNetX MNXR95377

2. Ornithine carbamoyltransferase, EC 2.1.3.3
   Carbamoyl phosphate + L Ornithine <=> L-Citrulline + H+ + Phosphate  (cytosol)
   Genes: k141_102_30
   Rhea 19513, 19514; KEGG R01398; MetaNetX MNXR102137

3. Ornithine transacetylase, EC 2.3.1.35
   N2-Acetyl-L-ornithine + L-Glutamate <=> N-Acetyl-L-glutamate + L Ornithine  (cytosol)
   Genes: k141_102_27
   Rhea 15349, 15350; KEGG R02282; MetaNetX MNXR102221

4. Dihydroxy acid dehydratase  2 3 dihydroxy 3 methylpentanoate
   (R)-2,3-Dihydroxy-3-methylpentanoate => R 2 Oxo 3 methylpentanoate + H2O  (cytosol)
   Genes: k141_104_16
   MetaNetX MNXR97360

5. Isoleucine dehydrogenase, EC 1.4.1.20, 1.4.1.9
   H2O + L-Isoleucine + NAD+ <=> R 2 Oxo 3 methylpentanoate + H+ + NADH + Ammonium  (cytosol)
   MetaNetX MNXR100816

6. Imidazole glycerol 3 phosphate synthase, EC 2.4.2.-, 4.1.3.-
   L-Glutamine + 5-[(5-phospho-1-deoxyribulos-1-ylamino)methylideneamino]-1-(5-phosphoribosyl)imidazole-4-carboxamide => 5-Amino-1-(5-Phospho-D-ribosyl)imidazole-4-carboxamide + D-erythro-1-(Imidazol-4-yl)glycerol 3-phosphate + L-Glutamate + H+  (cytosol)
   Genes: k141_42_25 or (k141_42_25 and k141_44_246)
   Rhea 24793, 24794; KEGG R04558; MetaNetX MNXR100811

7. Imidazoleglycerol phosphate dehydratase, EC 4.2.1.19
   D-erythro-1-(Imidazol-4-yl)glycerol 3-phosphate => H2O + 3-(Imidazol-4-yl)-2-oxopropyl phosphate  (cytosol)
   Genes: k141_44_248
   Rhea 11040, 11041; KEGG R03457; MetaNetX MNXR100813

8. L methionine R oxide reductase  trdrd
   L methionine R oxide + Reduced thioredoxin => H2O + L-Methionine + Oxidized thioredoxin  (cytosol)
   MetaNetX MNXR101485

9. L methionine S oxide reductase  trdrd, EC 1.8.4.13, 1.8.4.14
   L Methionine S oxide + Reduced thioredoxin => H2O + L-Methionine + Oxidized thioredoxin  (cytosol)
   KEGG R02025; MetaNetX MNXR101484

10. Phosphoribosyl AMP cyclohydrolase, EC 3.5.4.19
   H2O + 1-(5-Phosphoribosyl)-AMP => 1-(5-Phosphoribosyl)-5-[(5-phosphoribosylamino)methylideneamino]imidazole-4-carboxamide  (cytosol)
   Genes: k141_42_24
   Rhea 20049, 20050; KEGG R04037; MetaNetX MNXR103154

11. Sulfinoalanine decarboxylase, EC 4.1.1.15, 4.1.1.29
   L-Cysteate + H+ => CO2 + Taurine  (cytosol)
   Rhea 25221, 25222; KEGG R01682; MetaNetX MNXR101032

12. O succinylhomoserine lyase  methanethiol, EC 4.2.99.9
   Methanethiol + O-Succinyl-L-homoserine => H+ + L-Methionine + Succinate  (cytosol)
   Genes: k141_104_50
   MetaNetX MNXR104383

13. Tryptophanase  L cysteine, EC 4.4.1.1, 4.4.1.28, 4.4.1.8
   L-Cysteine + H2O => Hydrogen sulfide + Ammonium + Pyruvate  (cytosol)
   Genes: k141_104_50
   Rhea 24931, 24932; KEGG R00782; MetaNetX MNXR96994

Subsystem: Amino acids and related molecules